Tropane, piperidine and pyridine alkaloid biosynthesis in Lactococcus lactis subsp. lactis (strain KF147)
Subsystem of Path2Models BMID000000141662, a genome-scale metabolic model of Lactococcus lactis subsp. lactis (strain KF147). It holds 2 reactions and 1 gene.
The model assigns no subsystems; reactions are grouped by the KEGG pathway of their KEGG reaction, so a group may be only a fragment of its pathway. Arrows are two-way because the pipeline did not curate directions.

reaction | equation | compartment | EC | gene rule | PMID
L-Phenylalanine:2-oxoglutarate aminotransferase | 2-oxoglutarate + L-phenylalanine ⇌ keto-phenylpyruvate + L-glutamate | intracellular | 2.6.1.1, 2.6.1.24, 2.6.1.42, 2.6.1.5, 2.6.1.57, 2.6.1.58, 2.6.1.60, 2.6.1.7, 2.6.1.9 | LLKF_1247 | -
L-phenylalanine:pyruvate aminotransferase | pyruvate + L-phenylalanine ⇌ keto-phenylpyruvate + L-alanine zwitterion | intracellular | 2.6.1.58 | LLKF_1247 | -